Cardiolipin Biosynthesis CL(16:1(9Z)/22:6(4Z,7Z,10Z,13Z,16Z,19Z)/22:6(4Z,7Z,10Z,13Z,16Z,19Z)/18:1(9Z)) (SMP0093393, PW094414)

Organism: Rattus norvegicus
Category: Metabolic

Description
Cardiolipin (CL) is an important component of the inner mitochondrial membrane where it constitutes about 20% of the total lipid composition. It is essential for the optimal function of numerous enzymes that are involved in mitochondrial energy metabolism (Wikipedia). Cardiolipin biosynthesis occurs mainly in the mitochondria, but there also exists an alternative synthesis route for CDP-diacylglycerol that takes place in the endoplasmic reticulum. This second route may supplement this pathway. All membrane-localized enzymes are coloured dark green in the image. First, dihydroxyacetone phosphate (or glycerone phosphate) from glycolysis is used by the cytosolic enzyme glycerol-3-phosphate dehydrogenase [NAD(+)] to synthesize sn-glycerol 3-phosphate. Second, the mitochondrial outer membrane enzyme glycerol-3-phosphate acyltransferase esterifies an acyl-group to the sn-1 position of sn-glycerol 3-phosphate to form 1-acyl-sn-glycerol 3-phosphate (lysophosphatidic acid or LPA). Third, the enzyme 1-acyl-sn-glycerol-3-phosphate acyltransferase converts LPA into phosphatidic acid (PA or 1,2-diacyl-sn-glycerol 3-phosphate) by esterifying an acyl-group to the sn-2 position of the glycerol backbone. PA is then transferred to the inner mitochondrial membrane to continue cardiolipin synthesis. Fourth, magnesium-dependent phosphatidate cytidylyltransferase catalyzes the conversion of PA into CDP-diacylglycerol. Fifth, CDP-diacylglycerol--glycerol-3-phosphate 3-phosphatidyltransferase synthesizes phosphatidylglycerophosphate (PGP). Sixth, phosphatidylglycerophosphatase and protein-tyrosine phosphatase dephosphorylates PGP to form phosphatidylglycerol (PG). Last, cardiolipin synthase catalyzes the synthesis of cardiolipin by transferring a phosphatidyl group from a second CDP-diacylglycerol to PG. It requires a divalent metal cation cofactor.

Reactions
1. NADH + Dihydroxyacetone phosphate + Hydrogen Ion => NAD + Glycerol 3-phosphate; catalysed by Glycerol-3-phosphate dehydrogenase [NAD(+)], cytoplasmic (Gpd1l)
2. Palmitoleyl-CoA + Glycerol 3-phosphate => Coenzyme A + LPA(16:1(9Z)/0:0); catalysed by Glycerol-3-phosphate acyltransferase 2, mitochondrial (Gpat2)
3. Docosahexaenoyl-CoA + LPA(16:1(9Z)/0:0) => Coenzyme A + PA(16:1(9Z)/22:6(4Z,7Z,10Z,13Z,16Z,19Z)); catalysed by 1-acylglycerol-3-phosphate O-acyltransferase 1
4. Transport: PA(16:1(9Z)/22:6(4Z,7Z,10Z,13Z,16Z,19Z)) [Mitochondrial Outer Membrane] => PA(16:1(9Z)/22:6(4Z,7Z,10Z,13Z,16Z,19Z)) [Mitochondrial Inner Membrane]
5. PA(16:1(9Z)/22:6(4Z,7Z,10Z,13Z,16Z,19Z)) + Cytidine triphosphate => CDP-DG(16:1(9Z)/22:6(4Z,7Z,10Z,13Z,16Z,19Z)) + Pyrophosphate; catalysed by Phosphatidate cytidylyltransferase (Cds2); EC 2.7.7.41
6. CDP-DG(16:1(9Z)/22:6(4Z,7Z,10Z,13Z,16Z,19Z)) + Glycerol 3-phosphate => PGP(16:1(9Z)/22:6(4Z,7Z,10Z,13Z,16Z,19Z)) + Cytidine monophosphate; catalysed by CDP-diacylglycerol--glycerol-3-phosphate 3-phosphatidyltransferase (Pgs1); EC 2.7.8.5
7. PGP(16:1(9Z)/22:6(4Z,7Z,10Z,13Z,16Z,19Z)) + Water => PG(16:1(9Z)/22:6(4Z,7Z,10Z,13Z,16Z,19Z)) + Phosphate; catalysed by Phosphatidylglycerophosphatase and protein-tyrosine phosphatase 1 (Ptpmt1)
8. CDP-DG(22:6(4Z,7Z,10Z,13Z,16Z,19Z)/18:1(9Z)) + PG(16:1(9Z)/22:6(4Z,7Z,10Z,13Z,16Z,19Z)) => Cytidine monophosphate + CL(16:1(9Z)/22:6(4Z,7Z,10Z,13Z,16Z,19Z)/22:6(4Z,7Z,10Z,13Z,16Z,19Z)/18:1(9Z)); catalysed by Cardiolipin synthase (CMP-forming) (Crls1)

Linked pathways
Glycolysis via Dihydroxyacetone phosphate

Proteins
Phosphatidate cytidylyltransferase (Cds2, G3V8W2); Phosphatidylglycerophosphatase and protein-tyrosine phosphatase 1 (Ptpmt1, G3V7B6); CDP-diacylglycerol--glycerol-3-phosphate 3-phosphatidyltransferase (Pgs1, D4A5W8); Cardiolipin synthase (CMP-forming) (Crls1, Q5U2V5); Glycerol-3-phosphate dehydrogenase [NAD(+)] (Gpd1l, D3ZAP9); Glycerol-3-phosphate acyltransferase 2, mitochondrial (Gpat2, D3ZI76); 1-acylglycerol-3-phosphate O-acyltransferase 1

Metabolites
CDP-DG(16:1(9Z)/22:6(4Z,7Z,10Z,13Z,16Z,19Z)); CDP-DG(22:6(4Z,7Z,10Z,13Z,16Z,19Z)/18:1(9Z)); CL(16:1(9Z)/22:6(4Z,7Z,10Z,13Z,16Z,19Z)/22:6(4Z,7Z,10Z,13Z,16Z,19Z)/18:1(9Z)); Coenzyme A; Cytidine monophosphate; Cytidine triphosphate; Dihydroxyacetone phosphate; Docosahexaenoyl-CoA; Glycerol 3-phosphate; Hydrogen Ion; LPA(16:1(9Z)/0:0); NAD; NADH; PA(16:1(9Z)/22:6(4Z,7Z,10Z,13Z,16Z,19Z)); PG(16:1(9Z)/22:6(4Z,7Z,10Z,13Z,16Z,19Z)); PGP(16:1(9Z)/22:6(4Z,7Z,10Z,13Z,16Z,19Z)); Palmitoleyl-CoA; Phosphate; Pyrophosphate; Water